One subsystem of Bifidobacterium stercoris ATCC 43183 (AlGepe/BioDataAnalysis), a genome-scale metabolic model of Bacteroides stercoris: 30 reactions and 2 genes.

1. Glucosyltransferase IV, reversible, EC 2.4.1.-
   phosphate + Sucrose <=> D-Fructose + D-Glucose 1-phosphate  (cytosol)
   Genes: g.239977.CDS.1381

2. 3-Deoxy-D-manno-octulosonate synthase, EC 4.1.2.23
   pyruvate + D-Arabinose => 3-Deoxy-D-manno-2-octulosonate  (cytosol)
   Genes: unknown gene

3. 3-deoxy-manno-octulosonate cytidylyltransferase, EC 2.7.7.38
   CTP + 3-Deoxy-D-manno-2-octulosonate => Diphosphate + CMP-3-deoxy-D-manno-octulosonate  (cytosol)
   Genes: g.239977.CDS.755

4. 3-deoxy-D-manno-octulosonic acid transferase, EC 2.4.99.13
   CMP-3-deoxy-D-manno-octulosonate + KDO-lipid IV(A) <=> H+ + CMP + KDO(2)-lipid IV(A)  (cytosol)
   Genes: unknown gene

5. Endotoxin Synthesis (lauroyl transferase), EC 2.3.1.-
   Dodecanoyl-ACP (n-C12:0ACP) + KDO(2)-lipid IV(A) => acyl carrier protein + KDO(2)-lipid IV(A) with laurate  (cytosol)
   Genes: unknown gene

6. Endotoxin Synthesis (myristoyl transferase), EC 2.3.1.-
   Myristoyl-ACP (n-C14:0ACP) + KDO(2)-lipid IV(A) with laurate => acyl carrier protein + KDO(2)-lipid (A)  (cytosol)
   Genes: unknown gene

7. heptosyltransferase I (LPS core synthesis), EC 2.4.1.-
   ADP-L-glycero-D-manno-heptose + KDO(2)-lipid (A) => H+ + ADP + heptosyl-kdo2-lipidA  (cytosol)
   Genes: unknown gene

8. heptosyltransferase II (LPS core synthesis), EC 2.4.1.-
   ADP-L-glycero-D-manno-heptose + heptosyl-kdo2-lipidA => H+ + ADP + heptosyl-heptosyl-kdo2-lipidA  (cytosol)
   Genes: unknown gene

9. LPS heptose kinase I (LPS core synthesis), EC 2.7.1.166
   ATP + heptosyl-heptosyl-kdo2-lipidA => H+ + ADP + phospho-heptosyl-heptosyl-kdo2-lipidA  (cytosol)
   Genes: unknown gene

10. heptosyltransferase III (LPS core synthesis), EC 2.4.1.-
   ADP-L-glycero-D-manno-heptose + phospho-heptosyl-heptosyl-kdo2-lipidA => H+ + ADP + heptosyl-phospho-heptosyl-heptosyl-kdo2-lipidA  (cytosol)
   Genes: unknown gene

11. LPS heptose kinase II (LPS core synthesis), EC 2.7.1.167
   ATP + heptosyl-phospho-heptosyl-heptosyl-kdo2-lipidA => H+ + ADP + phospho-heptosyl-phospho-heptosyl-heptosyl-kdo2-lipidA  (cytosol)
   Genes: unknown gene

12. 3-deoxy-D-manno-octulosonic acid transferase III (LPS core biosynthesis), EC 2.4.99.12
   CMP-3-deoxy-D-manno-octulosonate + phospho-heptosyl-phospho-heptosyl-heptosyl-kdo2-lipidA => H+ + CMP + kdo-phospho-heptosyl-phospho-heptosyl-heptosyl-kdo2-lipidA  (cytosol)
   Genes: unknown gene

13. rhamnosyltransferase I (LPS core biosynthesis), EC 2.4.1.-
   kdo-phospho-heptosyl-phospho-heptosyl-heptosyl-kdo2-lipidA + dTDP-L-rhamnose => H+ + dTDP + inner core oligosaccharide lipid A (E coli)  (cytosol)
   Genes: unknown gene

14. glucosyltransferase I (LPS core synthesis), EC 2.4.1.-
   UDPglucose + inner core oligosaccharide lipid A (E coli) => H+ + UDP + glucosyl-inner core oligosaccharide lipid A  (cytosol)
   Genes: unknown gene

15. galactosyltransferase I (LPS core synthesis), EC 2.4.1.-
   glucosyl-inner core oligosaccharide lipid A + UDPglucose => H+ + UDP + galactosyl-glucosyl-inner core oligosaccharide lipid A  (cytosol)
   Genes: unknown gene

16. glucosyltransferase II (LPS core synthesis), EC 2.4.1.-
   UDPglucose + galactosyl-glucosyl-inner core oligosaccharide lipid A => H+ + UDP + glucosyl-galactosyl-glucosyl-inner core oligosaccharide lipid A  (cytosol)
   Genes: unknown gene

17. glucosyltransferase III (LPS core synthesis), EC 2.4.1.-
   UDPglucose + glucosyl-galactosyl-glucosyl-inner core oligosaccharide lipid A => H+ + UDP + glucosyl-glucosyl-galactosyl-glucosyl-inner core oligosaccharide lipid A  (cytosol)
   Genes: unknown gene

18. heptosyltransferase IV (LPS core synthesis), EC 2.4.1.56
   ADP-L-glycero-D-manno-heptose + glucosyl-glucosyl-galactosyl-glucosyl-inner core oligosaccharide lipid A => H+ + ADP + core oligosaccharide lipid A  (cytosol)
   Genes: unknown gene

19. 3-deoxy-D-manno-octulosonic acid transferase, EC 2.4.99.12
   CMP-3-deoxy-D-manno-octulosonate + 2,3,23-Tetrakis(beta-hydroxymyristoyl)-D-glucosaminyl-1,6-beta-D-glucosamine 1,4-bisphosphate => H+ + KDO-lipid IV(A) + CMP  (cytosol)
   Genes: unknown gene

20. sedoheptulose 7-phosphate isomerase (reversible), EC 5.3.1.-
   Sedoheptulose 7-phosphate <=> D-Glycero-D-manno-heptose 7-phosphate  (cytosol)
   Genes: unknown gene

21. D-glycero-D-manno-heptose 7-phosphate kinase, EC 2.7.1.167, 2.7.7.70
   ATP + D-Glycero-D-manno-heptose 7-phosphate => H+ + ADP + D-Glycero-D-manno-heptose 1,7-bisphosphate  (cytosol)
   Genes: unknown gene

22. D-glycero-D-manno-heptose 1,7-bisphosphate phosphatase, EC 3.1.3.82, 3.1.3.83
   H2O + D-Glycero-D-manno-heptose 1,7-bisphosphate => phosphate + D-Glycero-D-manno-heptose 1-phosphate  (cytosol)
   Genes: unknown gene

23. D-glycero-D-manno-hepose 1-phosphate adenyltransferase, EC 2.7.1.167, 2.7.7.70
   H+ + ATP + D-Glycero-D-manno-heptose 1-phosphate => Diphosphate + ADP-D-glycero-D-manno-heptose  (cytosol)
   Genes: unknown gene

24. ADP-D-glycero-D-manno-heptose epimerase, EC 5.1.3.20
   ADP-D-glycero-D-manno-heptose => ADP-L-glycero-D-manno-heptose  (cytosol)
   Genes: unknown gene

25. dTDP-4-dehydrorhamnose reductase, reversible, EC 1.1.1.133
   H+ + NADPH + dTDP-4-dehydro-6-deoxy-L-mannose(2-) <=> NADP+ + dTDP-L-rhamnose  (cytosol)
   Genes: unknown gene

26. UDP-3-O-acetylglucosamine deacetylase, EC 3.5.1.108
   H2O + UDP-3-O-(3-hydroxytetradecanoyl)-N-acetylglucosamine => acetate + UDP-3-O-(3-hydroxytetradecanoyl)-D-glucosamine  (cytosol)
   Genes: unknown gene

27. UDP-3-O-(3-hydroxymyristoyl)glucosamine acyltransferase, EC 2.3.1.191
   (R)-3-Hydroxytetradecanoyl-[acyl-carrier protein] + UDP-3-O-(3-hydroxytetradecanoyl)-D-glucosamine => H+ + acyl carrier protein + UDP-2,3-bis(3-hydroxytetradecanoyl)glucosamine  (cytosol)
   Genes: unknown gene

28. Lipid A disaccaride synthase, EC 2.4.1.182
   2,3-Bis(3-hydroxytetradecanoyl)-beta-D-glucosaminyl 1-phosphate + UDP-2,3-bis(3-hydroxytetradecanoyl)glucosamine => H+ + UDP + Lipid A Disaccharide  (cytosol)
   Genes: unknown gene

29. Tetraacyldisaccharide 4kinase, EC 2.7.1.130
   ATP + Lipid A Disaccharide => H+ + ADP + 2,3,23-Tetrakis(beta-hydroxymyristoyl)-D-glucosaminyl-1,6-beta-D-glucosamine 1,4-bisphosphate  (cytosol)
   Genes: unknown gene

30. UDP-sugar hydrolase, EC 3.6.1.45
   H2O + UDP-2,3-bis(3-hydroxytetradecanoyl)glucosamine => 2 H+ + UMP + 2,3-Bis(3-hydroxytetradecanoyl)-beta-D-glucosaminyl 1-phosphate  (cytosol)
   Genes: unknown gene

Genes: g.239977.CDS.1381, g.239977.CDS.755

Subsystem: Lipopolysaccharide biosynthesis